One subsystem of 89014.75 (emmamglass/ProbioticsAndWomensHealth), a genome-scale metabolic model of Blautia luti: 4 reactions and 9 genes.
The model file names no subsystems; reactions are grouped by the subsystem or pathway that their identifiers have in BiGG, VMH, KEGG or MetaCyc, so a group may be only a fragment of its pathway.
Gene identifiers with a prefix, such as now:GBF35_11770, appear to be sequence matches in KEGG and can belong to other species.

reaction | equation | compartment | EC | gene rule | PMID
Beta-D-Glucosyl-2-Coumarinate Glucohydrolase | beta-D-Glucosyl-2-coumarinate + H2O <=> 2-Coumarinate + beta-D-Glucose | cytosol | 3.2.1.21 | now:GBF35_11770 or rob:CK5_16390 or ere:EUBREC_2820 or pms:KNP414_03467 or rum:CK1_37580 or byl:A4V09_02100 or noa:BKM31_32915 | -
phenylacrylic acid decarboxylase | 4-Coumarate + H+ => 4-Vinylphenol + CO2 | cytosol | 4.1.1.- | mgra:A4G16_04650 | -
rxn02415 | Caffeate + H+ => 3,4-Dihydroxystyrene + CO2 | cytosol | 4.1.1.- | mgra:A4G16_04650 | -
S-Adenosyl-L-Methionine:Caffeoyl-Coa 3-O-Methyltransferase | 5-Hydroxyferuloyl-CoA + S-Adenosyl-L-methionine <=> Sinapoyl-CoA + S-Adenosyl-homocysteine + H+ | cytosol | 2.1.1.104 | bce:BC4378 | -

Subsystem: Phenylpropanoid biosynthesis